Reactions with no subsystem in Streptococcus agalactiae serotype Ia (strain ATCC 27591 / A909 / CDC SS700) (part 3 of 4)
Subsystem of Path2Models BMID000000140256, a genome-scale metabolic model of Streptococcus agalactiae serotype Ia (strain ATCC 27591 / A909 / CDC SS700). It holds 510 reactions and 260 genes.

- H(+) + NADH(2-) + 3-methoxy-4-hydroxyphenylglycolaldehyde <=> 3-methoxy-4-hydroxyphenylglycol + NAD(+) in the intracellular. MNXR21100_i (EC 1.1.1.1), encoded by MetaCyc_GHD7_87_MONOMER or MetaCyc_GHD7_86_MONOMER.
- CoA + 3-methyl-2-oxobutanoate + NAD(+) <=> NADH(2-) + CO(2) + isobutyryl-CoA in the intracellular. 3-methyl-2-oxobutanoate:NAD+ oxidoreductase (CoA-mehtylpropanoylating) (EC 1.2.1.25), encoded by MetaCyc_GHD7_1003_MONOMER.
- a cis-delta19-C38:1-[acp] + a malonyl-[acp] <=> a cis-delta21-3-oxo-C40:1-[acp] + CO(2) + holo-[acyl-carrier protein] in the intracellular. MNXR64018_i (EC 2.3.1.41), no gene assigned.
- a cis-delta7-C26:1-[acp] + a malonyl-[acp] <=> a cis-delta9-3-oxo-C28:1-[acp] + CO(2) + holo-[acyl-carrier protein] in the intracellular. MNXR64033_i (EC 2.3.1.41), no gene assigned.
- a 3-oxo-cis-vaccenoyl-[acp] + CO(2) + holo-[acyl-carrier protein] <=> a palmitoleoyl-[acp] + a malonyl-[acp] in the intracellular. MNXR36778_i (EC 2.3.1.179), no gene assigned.
- a 3-oxo-glutaryl-[acp] methyl ester + CoA + CO(2) <=> a malonyl-[acp] + malonyl-CoA methyl ester in the intracellular. MNXR62388_i (EC 2.3.1.180), no gene assigned.
- a cis-Δ3-decenoyl-[acp] + a malonyl-[acp] <=> a 3-oxo-cis-Δ5-dodecenoyl-[acp] + CO(2) + holo-[acyl-carrier protein] in the intracellular. MNXR37931_i, no gene assigned.
- a 3-oxo-petroslinoyl-[acp] + CO(2) + holo-[acyl-carrier protein] <=> a Δ4-hexadecenoyl-[acp] + a malonyl-[acp] in the intracellular. MNXR37790_i, no gene assigned.
- H(+) + holo-[acyl-carrier protein] + malonyl-CoA <=> CoA + a malonyl-[acp] in the intracellular. MNXR62017_i (EC 2.3.1.39), encoded by MetaCyc_GHD7_421_MONOMER.
- 2 H(+) + L-2-amino-3-oxobutanoate <=> ammonioacetone + CO(2) in the intracellular. R03758 (EC 1.1.1.103), no gene assigned.
- H(+) + 3-methyl-2-oxobutanoate <=> CO(2) + isobutyraldehyde in the intracellular. MNXR22886_i (EC 4.1.1.72), encoded by MetaCyc_GHD7_1280_MONOMER.
- H(+) + pyruvate <=> CO(2) + acetaldehyde in the intracellular. pyruvate carboxy-lyase (acetaldehyde-forming) (EC 4.1.1.1, 4.1.1.7, 4.1.1.72, 4.1.1.74, 4.1.1.82), encoded by MetaCyc_GHD7_1981_MONOMER.
- ethanol + L-glutamine residue <=> an ubiquinol + acetaldehyde in the intracellular. MNXR62271_i (EC 1.1.5.5), encoded by MetaCyc_GHD7_87_MONOMER.
- L-glutamine residue + sn-glycerol 3-phosphate(2-) <=> an ubiquinol + glycerone phosphate in the intracellular. MNXR63900_i (EC 1.1.5.3), encoded by MetaCyc_GHD7_346_MONOMER.
- beta-D-glucose + L-glutamine residue <=> an ubiquinol + D-glucono-1,5-lactone in the intracellular. MNXR61961_i (EC 1.1.5.2), no gene assigned.
- (S)-dihydroorotate + L-glutamine residue <=> an ubiquinol + orotate in the intracellular. MNXR63948_i (EC 1.3.5.2, 1.3.99.11), no gene assigned.
- 4 H(+) + 2 H2O + 2 L-glutamine residue <=> 4 H(+) + 2 an ubiquinol + dioxygen in the intracellular. MNXR63906_i (EC 1.10.3.-), encoded by MetaCyc_GHD7_1750_MONOMER or MetaCyc_GHD7_1751_MONOMER.
- 5 H(+) + 2 H2O + 2 L-glutamine residue <=> 5 H(+) + 2 an ubiquinol + dioxygen in the intracellular. MNXR62587_i (EC 1.10.3.10, 1.10.3.11), encoded by MetaCyc_GHD7_1750_MONOMER or MetaCyc_GHD7_1751_MONOMER.
- 2 H(+) + 2 superoxide <=> hydrogen peroxide + dioxygen in the intracellular. superoxide:superoxide oxidoreductase (EC 1.15.1.1), encoded by MetaCyc_GHD7_914_MONOMER.
- 2 Fe(2+) + 2 dioxygen <=> 2 Fe(3+) + 2 superoxide in the intracellular. MNXR22215_i, no gene assigned.
- H(+) + Fe(2+) + hydrogen peroxide <=> Fe(3+) + H2O + hydroxyl in the intracellular. MNXR62621_i, no gene assigned.
- H(+) + 8-oxo-dGTP <=> dGTP(3-) + hydroxyl in the intracellular. MNXR62372_i, no gene assigned.
- H(+) + 8-oxo-GTP <=> GTP + hydroxyl in the intracellular. MNXR62371_i, no gene assigned.
- H2O + dGTP(3-) + an oxidized flavodoxin <=> a reduced flavodoxin + GTP in the intracellular. MNXR24366_i, no gene assigned.
- H2O + dATP + an oxidized flavodoxin <=> ATP + a reduced flavodoxin in the intracellular. MNXR24365_i, no gene assigned.
- S-adenosyl-L-methionine + a reduced flavodoxin + a [formate C acetyltransferase]-glycine <=> a [formate C acetyltransferase]-glycin -2-yl radical + a flavodoxin semiquinone + 5'-deoxyadenosine + L-methionine zwitterion in the intracellular. MNXR49917_i (EC 1.97.1.4), encoded by MetaCyc_GHD7_395_MONOMER or MetaCyc_GHD7_1432_MONOMER.
- S-adenosyl-L-methionine + an inactive ribonucleoside triphosphate reductase <=> an active ribonucleoside triphosphate reductase + 5'-deoxyadenosine + L-methionine zwitterion in the intracellular. MNXR20781_i (EC 1.97.1.-), encoded by MetaCyc_GHD7_2022_MONOMER.
- thioredoxin + a protein-L-methionine-(S)-S-oxide <=> thioredoxin disulfide + H2O + L-methionine zwitterion in the intracellular. MNXR63596_i (EC 1.8.4.11), encoded by MetaCyc_GHD7_1027_MONOMER or MetaCyc_GHD7_1535_MONOMER.
- 5'-deoxy-5'-fluoroadenosine + L-methionine zwitterion <=> S-adenosyl-L-methionine + fluoride in the intracellular. S-adenosyl-L-methionine:fluoride adenosyltransferase (EC 2.5.1.63), no gene assigned.
- H(+) + S-adenosyl-L-homocysteine + a phospholipid cyclopropane fatty acid <=> a phospholipid olefinic fatty acid + S-adenosyl-L-methionine in the intracellular. S-Adenosyl-L-methionine:unsaturated-phospholipid methyltransferase (cyclizing) (EC 2.1.1.79), encoded by MetaCyc_GHD7_1772_MONOMER.
- S-adenosyl-L-homocysteine + N7-methylguanine46 in tRNA <=> guanine46 in tRNA + S-adenosyl-L-methionine in the intracellular. MNXR24845_i (EC 2.1.1.33), encoded by MetaCyc_GHD7_449_MONOMER.
- H(+) + DNA-6-Methyl-Amino-Purines + S-adenosyl-L-homocysteine <=> DNA-Adenines + S-adenosyl-L-methionine in the intracellular. R02961 (EC 2.1.1.72), encoded by MetaCyc_GHD7_1755_MONOMER.
- S-adenosyl-L-homocysteine + a protein c-terminal s-farnesyl-l-cysteine methyl ester <=> S-adenosyl-L-methionine + a protein c-terminal S-farnesyl-L-cysteine in the intracellular. MNXR19339_i (EC 2.1.1.100), encoded by MetaCyc_GHD7_187_MONOMER or MetaCyc_GHD7_339_MONOMER.
- H2O + a protein with N-terminal methionine <=> L-methionine zwitterion + a peptide in the intracellular. MNXR61744_i (EC 3.4.11.18), encoded by MetaCyc_GHD7_970_MONOMER.
- H2O + protein polypeptide chain <=> a peptide + dipeptide in the intracellular. MNXR61754_i (EC 3.4.14.11), encoded by MetaCyc_GHD7_1745_MONOMER.
- H2O + tripeptide <=> an L-amino acid + dipeptide in the intracellular. MNXR61746_i (EC 3.4.11.4), encoded by MetaCyc_GHD7_1423_MONOMER.
- an L-amino acid + L-aspartate(1-) <=> a dipetide with aspartate at N-terminal + H2O in the intracellular. MNXR36924_i (EC 3.4.13.21), encoded by MetaCyc_GHD7_685_MONOMER or MetaCyc_GHD7_1306_MONOMER.
- L-proline + an L-amino acid <=> a dipeptide with proline at carboxy terminal + H2O in the intracellular. MNXR36926_i (EC 3.4.13.9), encoded by MetaCyc_GHD7_833_MONOMER.
- H2O + a peptide <=> an L-amino acid + a peptide in the intracellular. MNXR61739_i (EC 3.4.11.1, 3.4.11.14, 3.4.11.16, 3.4.11.9, 3.4.16.5, 3.4.17.1, 3.4.17.18, 3.4.17.19), encoded by MetaCyc_GHD7_369_MONOMER or MetaCyc_GHD7_1503_MONOMER.
- H2O + protein polypeptide chain <=> an L-amino acid + a peptide in the intracellular. MNXR61741_i (EC 3.4.11.-, 3.4.11.13, 3.4.11.22, 3.4.11.23), encoded by MetaCyc_GHD7_369_MONOMER or MetaCyc_GHD7_1503_MONOMER.
- H2O + a peptide with a leader sequence <=> a leader sequence + a peptide in the intracellular. MNXR61786_i (EC 3.4.21.89), encoded by MetaCyc_GHD7_1039_MONOMER or MetaCyc_GHD7_1444_MONOMER or MetaCyc_GHD7_1732_MONOMER.
- protein polypeptide chain <=> a peptide in the intracellular. MNXR61742_i (EC 3.4.11.15, 3.4.11.20, 3.4.11.21, 3.4.11.3, 3.4.11.6, 3.4.18.1, 3.4.21.-, 3.4.21.1, 3.4.21.10, 3.4.21.100, 3.4.21.102, 3.4.21.103, 3.4.21.106, 3.4.21.107, 3.4.21.108, 3.4.21.109, 3.4.21.112, 3.4.21.117, 3.4.21.118, 3.4.21.12, 3.4.21.19, 3.4.21.2, 3.4.21.20, 3.4.21.25, 3.4.21.26, 3.4.21.3, 3.4.21.34, 3.4.21.35, 3.4.21.36, 3.4.21.37, 3.4.21.39, 3.4.21.4, 3.4.21.48, 3.4.21.49, 3.4.21.50, 3.4.21.53, 3.4.21.57, 3.4.21.59, 3.4.21.61, 3.4.21.62, 3.4.21.63, 3.4.21.64, 3.4.21.65, 3.4.21.66, 3.4.21.67, 3.4.21.70, 3.4.21.71, 3.4.21.76, 3.4.21.78, 3.4.21.79, 3.4.21.80, 3.4.21.81, 3.4.21.82, 3.4.21.90, 3.4.21.91, 3.4.21.92, 3.4.21.93, 3.4.21.94, 3.4.21.96, 3.4.21.97, 3.4.21.99, 3.4.22.1, 3.4.22.10, 3.4.22.15, 3.4.22.16, 3.4.22.2, 3.4.22.25, 3.4.22.27, 3.4.22.3, 3.4.22.30, 3.4.22.31, 3.4.22.32, 3.4.22.33, 3.4.22.34, 3.4.22.35, 3.4.22.37, 3.4.22.38, 3.4.22.39, 3.4.22.41, 3.4.22.42, 3.4.22.43, 3.4.22.44, 3.4.22.46, 3.4.22.47, 3.4.22.48, 3.4.22.50, 3.4.22.51, 3.4.22.52, 3.4.22.6, 3.4.22.67, 3.4.22.7, 3.4.22.8, 3.4.23.1, 3.4.23.12, 3.4.23.16, 3.4.23.18, 3.4.23.19, 3.4.23.2, 3.4.23.20, 3.4.23.21, 3.4.23.22, 3.4.23.23, 3.4.23.24, 3.4.23.25, 3.4.23.26, 3.4.23.28, 3.4.23.29, 3.4.23.3, 3.4.23.30, 3.4.23.31, 3.4.23.32, 3.4.23.34, 3.4.23.40, 3.4.23.41, 3.4.23.42, 3.4.23.44, 3.4.23.47, 3.4.23.49, 3.4.23.5, 3.4.24.1, 3.4.24.11, 3.4.24.12, 3.4.24.15, 3.4.24.17, 3.4.24.18, 3.4.24.20, 3.4.24.21, 3.4.24.22, 3.4.24.23, 3.4.24.24, 3.4.24.25, 3.4.24.26, 3.4.24.27, 3.4.24.28, 3.4.24.29, 3.4.24.30, 3.4.24.31, 3.4.24.33, 3.4.24.34, 3.4.24.35, 3.4.24.36, 3.4.24.37, 3.4.24.38, 3.4.24.39, 3.4.24.40, 3.4.24.41, 3.4.24.42, 3.4.24.43, 3.4.24.44, 3.4.24.45, 3.4.24.46, 3.4.24.47, 3.4.24.48, 3.4.24.49, 3.4.24.50, 3.4.24.51, 3.4.24.52, 3.4.24.53, 3.4.24.54, 3.4.24.6, 3.4.24.60, 3.4.24.61, 3.4.24.62, 3.4.24.63, 3.4.24.65, 3.4.24.66, 3.4.24.67, 3.4.24.69, 3.4.24.72, 3.4.24.73, 3.4.24.74, 3.4.24.78, 3.4.24.81, 3.4.24.83, 3.4.24.85, 3.4.25.1, 5.3.4.1), encoded by MetaCyc_GHD7_1601_MONOMER or MetaCyc_GHD7_1860_MONOMER.
- a peptide + L-glutamate <=> a L-glutamyl peptide + H2O in the intracellular. MNXR61748_i (EC 3.4.11.7), encoded by MetaCyc_GHD7_240_MONOMER.
- H(+) + thioredoxin + trioxidosulfanidosulfate(1-) + O-acetyl-L-serine zwitterion <=> thioredoxin disulfide + acetate + L-cysteine zwitterion + HSO(3)(-) in the intracellular. O3-acetyl-L-serine:thiosulfate 2-amino-2-carboxyethyltransferase (reducing, L-cysteine-forming) (EC 2.5.1.47, 2.5.1.49, 4.2.99.8), encoded by SAK_0404.
- H2O + acetylxylan <=> acetate + xylan in the intracellular. MNXR36842_i (EC 3.1.1.72), encoded by MetaCyc_GHD7_74_MONOMER.
- 2 H(+) + acetate + L-selenocysteine zwitterion <=> H(+) + O-acetyl-L-serine zwitterion + hydrogen selenide in the intracellular. O3-Acetyl-L-serine acetate-lyase (adding hydrogen sulfide) (EC 2.5.1.47), encoded by MetaCyc_GHD7_404_MONOMER.
- H(+) + L-cysteine zwitterion + a sulfur acceptor <=> L-alanine zwitterion + S-sulfanyl-[acceptor] in the intracellular. MNXR62633_i (EC 2.8.1.7), encoded by MetaCyc_GHD7_1184_MONOMER.
- L-cystathionine dizwitterion <=> H(+) + 2-aminobut-2-enoate: C4H6NO2 + L-cysteine zwitterion in the intracellular. RXN-14048, encoded by MetaCyc_GHD7_201_MONOMER.
- (5-hydroxyindol-3-yl)acetaldehyde + L-cysteine zwitterion <=> 5-hydroxyindole thiazolidine carboxylate + H2O in the intracellular. MNXR21031_i, no gene assigned.
- L-homoserine zwitterion <=> H(+) + 2-aminobut-2-enoate: C4H6NO2 + H2O in the intracellular. RXN-14049, encoded by MetaCyc_GHD7_201_MONOMER.
- thioredoxin + ribonucleoside diphosphate <=> thioredoxin disulfide + H2O + 2'-deoxyribonucleoside diphosphate in the intracellular. 2'-Deoxyribonucleoside diphosphate:oxidized-thioredoxin 2'-oxidoreductase (EC 1.17.4.1), encoded by MetaCyc_GHD7_499_MONOMER or MetaCyc_GHD7_501_MONOMER or MetaCyc_GHD7_943_MONOMER or MetaCyc_GHD7_944_MONOMER.
- thioredoxin + ribonucleoside triphosphate <=> thioredoxin disulfide + H2O + 2'-deoxyribonucleoside triphosphate in the intracellular. 2'-Deoxyribonucleoside triphosphate:oxydized-thioredoxin 2'-oxidoreductase (EC 1.17.4.2), encoded by MetaCyc_GHD7_2026_MONOMER.
- 2'-deoxyribonucleoside triphosphate + DNA <=> diphosphate(3-) + DNA in the intracellular. Deoxynucleoside triphosphate:DNA deoxynucleotidyltransferase (EC 2.7.7.31, 2.7.7.49, 2.7.7.7), encoded by MetaCyc_GHD7_676_MONOMER or MetaCyc_GHD7_1325_MONOMER or MetaCyc_GHD7_1774_MONOMER or MetaCyc_GHD7_2_MONOMER or MetaCyc_GHD7_463_MONOMER or MetaCyc_GHD7_726_MONOMER or MetaCyc_GHD7_913_MONOMER or MetaCyc_GHD7_953_MONOMER or MetaCyc_GHD7_1036_MONOMER or MetaCyc_GHD7_1591_MONOMER or MetaCyc_GHD7_1735_MONOMER or MetaCyc_GHD7_1870_MONOMER.
- H2O + a RNA-DNA hybrid <=> DNA + a nucleoside monophosphate in the intracellular. MNXR61655_i (EC 3.1.26.4), encoded by MetaCyc_GHD7_1108_MONOMER or MetaCyc_GHD7_1731_MONOMER.
- a tRNA precursor with a 5' extension and a short 3' extension <=> a tRNA precursor with a 5' extension + a nucleoside monophosphate in the intracellular. MNXR38001_i (EC 3.1.13.5), no gene assigned.
- ribonucleoside diphosphate + a tRNA precursor with a 5' extension <=> a tRNA precursor with a 5' extension and a short 3' extension + phosphate in the intracellular. MNXR37999_i (EC 2.7.7.56), no gene assigned.
- a polycistronic tRNA precursor <=> a tRNA precursor with a 5' extension and a short 3' extension + a polycistronic tRNA precursor in the intracellular. MNXR24313_i (EC 3.1.26.12), no gene assigned.
- a tRNA precursor with a 5' extension and a long 3' trailer <=> a tRNA precursor with a 5' extension and a short 3' extension + a nucleoside monophosphate in the intracellular. MNXR37998_i (EC 3.1.13.1), encoded by MetaCyc_GHD7_266_MONOMER.
- a tRNA precursor with a 5' extension and a short 3' extension <=> a single-stranded RNA + a tRNA precursor with a short 3' extension in the intracellular. MNXR19665_i (EC 3.1.26.5), encoded by MetaCyc_GHD7_481_MONOMER.
- RNase III mRNA processing substrate <=> RNase III processing product mRNA + 2 a single-stranded RNA in the intracellular. MNXR19663_i (EC 3.1.26.3), encoded by MetaCyc_GHD7_850_MONOMER.
- a tRNA precursor with a 5' extension <=> a single-stranded RNA + an uncharged tRNA in the intracellular. MNXR24308_i (EC 3.1.26.5), encoded by MetaCyc_GHD7_481_MONOMER.
- a tRNA precursor with a short 3' extension <=> an uncharged tRNA + a nucleoside monophosphate in the intracellular. MNXR38002_i (EC 3.1.13.5), no gene assigned.
- ribonucleoside diphosphate + an uncharged tRNA <=> a tRNA precursor with a short 3' extension + phosphate in the intracellular. MNXR38000_i (EC 2.7.7.56), no gene assigned.
- a tRNA precursor with a 5' extension and a long 3' trailer <=> a tRNA precursor with a 5' extension + a nucleoside monophosphate in the intracellular. MNXR37944_i (EC 3.1.13.1), encoded by MetaCyc_GHD7_1513_MONOMER.
- H2O + single-stranded DNA <=> a single-stranded oligodeoxyribonucleotide + a nucleoside monophosphate in the intracellular. MNXR61637_i (EC 3.1.11.6), encoded by MetaCyc_GHD7_597_MONOMER or MetaCyc_GHD7_598_MONOMER.
- DNA <=> DNA + a nucleoside monophosphate in the intracellular. MNXR36846_i (EC 3.1.11.2), encoded by MetaCyc_GHD7_1582_MONOMER.
- H2O + a nucleoside monophosphate <=> ribonucleoside + phosphate in the intracellular. 5'-ribonucleotide phosphohydrolase (EC 3.1.3.31, 3.1.3.5), encoded by MetaCyc_GHD7_1790_MONOMER.
- H2O + nucleoside 3'-phosphate <=> ribonucleoside + phosphate in the intracellular. 3'-Ribonucleotide phosphohydrolase (EC 3.1.3.31, 3.1.3.6), encoded by MetaCyc_GHD7_1902_MONOMER.
- RNase R degradation substrate RNA: + H2O <=> a nucleoside monophosphate + a diribonucleotide: in the intracellular. RXN0-7023, encoded by MetaCyc_GHD7_1513_MONOMER.
- DNA + 2,6-diamino-5-formamido-4-hydroxypyrimidine <=> a DNA containing ring-opened 7-methylguanine + H2O in the intracellular. MNXR36914_i (EC 3.2.2.23), encoded by MetaCyc_GHD7_1520_MONOMER.
- DNA + NAD(+) + (deoxynucleotides)(m) <=> AMP + beta-nicotinamide D-ribonucleotide + (deoxynucleotides)(m) in the intracellular. MNXR61938_i (EC 6.5.1.2), encoded by MetaCyc_GHD7_974_MONOMER.
- a polycistronic tRNA precursor <=> a polycistronic tRNA precursor + a tRNA precursor with a 5' extension and a long 3' trailer in the intracellular. MNXR24306_i (EC 3.1.26.12), no gene assigned.
- ATP + a tRNA precursor + 2 CTP(3-) <=> 3 diphosphate(3-) + a tRNA containing a 3' CCA end in the intracellular. MNXR24844_i (EC 2.7.7.72), encoded by MetaCyc_GHD7_1373_MONOMER.
- diphosphate(3-) + CMP-N-acyl-beta-neuraminate <=> N-acylneuraminate + CTP(3-) in the intracellular. CTP:N-acylneuraminate cytidylyltransferase (EC 2.7.7.43), encoded by MetaCyc_GHD7_1248_MONOMER.
- H(+) + diphosphate(3-) + CMP-N-acetyl-beta-neuraminate <=> CTP(3-) + N-acetylneuraminate in the intracellular. MNXR63849_i (EC 2.7.7.43), encoded by MetaCyc_GHD7_1248_MONOMER.
- pyruvate + N-acetyl-alpha-D-mannosamine <=> N-acetylneuraminate in the intracellular. MNXR61854_i (EC 4.1.3.3), encoded by MetaCyc_GHD7_72_MONOMER.
- H2O + N-acetyl-alpha-D-mannosamine + phosphoenolpyruvate <=> phosphate + N-acetylneuraminate in the intracellular. MNXR62044_i (EC 2.5.1.56), encoded by MetaCyc_GHD7_1251_MONOMER.
- H(+) + a 1,2-diacylglycerol-3-phosphate + CTP(3-) <=> diphosphate(3-) + a CDP-2,3,4-saturated-diacylglycerol in the intracellular. MNXR63932_i (EC 2.7.7.41), encoded by MetaCyc_GHD7_1874_MONOMER.
- 2 H(+) + diphosphate(3-) + AMP + a [tRNAIle2]-2-lysidine34 <=> a [tRNAIle2]-cytidine34 + ATP + L-lysinium(1+) in the intracellular. MNXR63196_i (EC 6.3.4.19), encoded by MetaCyc_GHD7_13_MONOMER.
- H(+) + an apo glycine-cleavage complex H protein + lipoate + ATP <=> diphosphate(3-) + AMP + a [glycine-cleavage complex H protein] N6-lipoyl-L-lysine in the intracellular. MNXR24114_i (EC 2.7.7.63), encoded by MetaCyc_GHD7_1006_MONOMER or MetaCyc_GHD7_1146_MONOMER.
- AMP + a [glycine-cleavage complex H protein] N6-lipoyl-L-lysine <=> an apo glycine-cleavage complex H protein + lipoyl-AMP(1-) in the intracellular. MNXR62758_i (EC 2.7.7.63), encoded by MetaCyc_GHD7_1006_MONOMER or MetaCyc_GHD7_1146_MONOMER.
- AMP + a [lipoyl-carrier protein] N6-lipoyl-L-lysine <=> lipoyl-AMP(1-) + lipoylprotein in the intracellular. MNXR63595_i (EC 2.7.7.63), encoded by MetaCyc_GHD7_1006_MONOMER or MetaCyc_GHD7_1146_MONOMER.
- H2O + a [lipoyl-carrier protein] N6-lipoyl-L-lysine <=> lipoate + lipoylprotein in the intracellular. MNXR62751_i (EC 3.5.1.-), no gene assigned.
- a [lipoyl-carrier protein] N6-lipoyl-L-lysine + glycine cleavage system lipoyl carrier <=> a [glycine-cleavage complex H protein] N6-lipoyl-L-lysine + lipoylprotein in the intracellular. MNXR62752_i (EC 2.3.1.200), no gene assigned.
- H(+) + diphosphate(3-) + GTP <=> H(+) + guanosine 3'-diphosphate 5'-triphosphate + H2O in the intracellular. MNXR63945_i (EC 3.1.7.2), encoded by MetaCyc_GHD7_1901_MONOMER.
- diphosphate(3-) + RNA <=> RNA + ribonucleoside triphosphate in the intracellular. MNXR14612_i (EC 2.7.7.48, 2.7.7.6), encoded by MetaCyc_GHD7_116_MONOMER or MetaCyc_GHD7_156_MONOMER or MetaCyc_GHD7_223_MONOMER or MetaCyc_GHD7_224_MONOMER or MetaCyc_GHD7_384_MONOMER.
- RNA + ribonucleoside diphosphate <=> RNA + phosphate in the intracellular. MNXR17217_i (EC 2.7.7.56, 2.7.7.8), encoded by MetaCyc_GHD7_266_MONOMER.
- H(+) + ATP + ribonucleoside diphosphate <=> ribonucleoside triphosphate + ADP in the intracellular. ATP:nucleoside-diphosphate phosphotransferase (EC 2.7.4.6), encoded by MetaCyc_GHD7_1022_MONOMER.
- H(+) + 2 phosphate <=> diphosphate(3-) + H2O in the intracellular. diphosphate phosphohydrolase (EC 3.6.1.1), encoded by MetaCyc_GHD7_1431_MONOMER.
- H(+) + canavaninosuccinate + diphosphate(3-) + AMP <=> O-ureidohomoserine + ATP + L-aspartate(1-) in the intracellular. MNXR20784_i (EC 6.3.4.5), encoded by MetaCyc_GHD7_176_MONOMER.
- Dimethylallyl diphosphate + polynucleotide <=> diphosphate(3-) + a tRNA containing N6-dimethylallyladenosine in the intracellular. MNXR63935_i (EC 2.5.1.75), encoded by MetaCyc_GHD7_1300_MONOMER.
- H(+) + 1,4-dihydroxy-2-naphthoate + all-trans-Octaprenyl diphosphate <=> diphosphate(3-) + CO(2) + 2-demethylmenaquinol-8 in the intracellular. MNXR55224_i (EC 2.5.1.74), encoded by MetaCyc_GHD7_1753_MONOMER.
- H(+) + a 2(R)-hydroperoxy fatty acid <=> CO(2) + H2O + fatty aldehyde in the intracellular. MNXR63219_i, no gene assigned.
- H(+) + formate <=> CO(2) + H2 in the intracellular. R09094, no gene assigned.
- 2 H(+) + 2-Methyl-4-amino-5-hydroxymethylpyrimidine diphosphate + 2-(2-carboxy-4-methylthiazol-5-yl)ethyl phosphate <=> diphosphate(3-) + CO(2) + thiamine(1+) monophosphate(2-) in the intracellular. MNXR62640_i (EC 2.5.1.3), encoded by MetaCyc_GHD7_966_MONOMER.
- H(+) + pyruvate + a [pyruvate dehydrogenase E2 protein] N6-lipoyl-L-lysine <=> CO(2) + a [pyruvate dehydrogenase E2 protein] N6-S-acetyldihydrolipoyl-L-lysine in the intracellular. MNXR24112_i (EC 1.2.4.1), no gene assigned.
- Thiamine diphosphate + a [pyruvate dehydrogenase E2 protein] N6-S-acetyldihydrolipoyl-L-lysine <=> a [pyruvate dehydrogenase E2 protein] N6-lipoyl-L-lysine + 2-Hydroxyethyl-ThPP in the intracellular. MNXR62612_i, no gene assigned.
- pyruvate + 2-Hydroxyethyl-ThPP <=> H(+) + 2-acetyllactate + Thiamine diphosphate in the intracellular. 2-Acetolactate pyruvate-lyase (carboxylating) (EC 2.2.1.6), encoded by SAK_1279.
- H(+) + AMP + Thiamine diphosphate <=> ATP + thiamine(1+) in the intracellular. MNXR57101_i (EC 2.7.6.2), no gene assigned.
- H2O + thiamine(1+) monophosphate(2-) <=> thiamine(1+) + phosphate in the intracellular. MNXR5047_i (EC 3.1.3.2), encoded by MetaCyc_GHD7_769_MONOMER.
- a biotinylated [BCCP monomer] + diphosphate(3-) + AMP <=> a [biotin-carboxyl-carrier protein monomer] + ATP + biotin in the intracellular. MNXR20176_i (EC 6.3.4.15), encoded by MetaCyc_GHD7_954_MONOMER.
- 2 H(+) + reduced ferredoxin <=> oxidized ferredoxin + H2 in the intracellular. hydrogen:ferredoxin oxidoreductase (EC 1.12.7.2, 1.12.99.-), no gene assigned.
- 2 H2O + CTP(3-) <=> H(+) + 2 H(+) + CMP + 2 phosphate in the intracellular. MNXR9881_i (EC 3.6.1.5), no gene assigned.
- H2O + dCTP(3-) + an oxidized flavodoxin <=> a reduced flavodoxin + CTP(3-) in the intracellular. MNXR24363_i, no gene assigned.
- H2O + an oxidized flavodoxin + dUTP(3-) <=> UTP (3-) + a reduced flavodoxin in the intracellular. MNXR24364_i, no gene assigned.
- H(+) + 2 H(+) + UMP(2-) + 2 phosphate <=> UTP (3-) + 2 H2O in the intracellular. MNXR14429_i (EC 3.1.3.2, 3.6.1.29, 3.6.1.5), no gene assigned.
- thioredoxin <=> thioredoxin disulfide + 2 e(-) in the intracellular. MNXR64198_i, no gene assigned.
- pyruvate + glycerone phosphate <=> glycerone + phosphoenolpyruvate in the intracellular. Phosphoenolpyruvate:glycerone phosphotransferase (EC 2.7.1.121), encoded by MetaCyc_GHD7_1663_MONOMER.
- glycerone + D-glyceraldehyde 3-phosphate <=> beta-D-fructofuranose 6-phosphate(2-) in the intracellular. MNXR37937_i (EC 4.1.2.-), encoded by MetaCyc_GHD7_402_MONOMER.
- H(+) + ADP + beta-D-fructofuranose 6-phosphate(2-) <=> keto-D-fructose + ATP in the intracellular. MNXR37417_i (EC 2.7.1.4), encoded by MetaCyc_GHD7_1702_MONOMER.
- beta-D-fructofuranose 6-phosphate(2-) <=> D-allulose-6-phosphate in the intracellular. MNXR37936_i (EC 5.1.3.-), encoded by MetaCyc_GHD7_1759_MONOMER.
- D-allose-6-phosphate <=> D-allulose-6-phosphate in the intracellular. MNXR24157_i (EC 5.3.1.-), encoded by MetaCyc_GHD7_1890_MONOMER.
- pyruvate + 3'-phospho-L-histidine <=> a [protein]-L-histidine + phosphoenolpyruvate in the intracellular. MNXR61613_i (EC 2.7.3.9), encoded by MetaCyc_GHD7_947_MONOMER.
- H(+) + a protein N-phospho-L-histidine + ADP <=> ATP + a [protein]-L-histidine in the intracellular. MNXR19579_i (EC 2.7.13.3), encoded by MetaCyc_GHD7_1918_MONOMER.
- 4-fluoro-L-threonine zwitterion + acetaldehyde <=> L-threonine zwitterion + fluoroacetaldehyde in the intracellular. fluoroacetaldehyde:L-threonine aldehydetransferase (EC 2.2.1.8), no gene assigned.
- H(+) + isobutyryl-CoA + FAD <=> H(+) + FADH2 + methylacrylyl-CoA in the intracellular. MNXR62024_i (EC 1.3.8.-), no gene assigned.
- H2O + methylacrylyl-CoA <=> 3-hydroxy-2-methylpropanoyl-CoA(4-) in the intracellular. MNXR62029_i (EC 4.2.1.17), encoded by MetaCyc_GHD7_416_MONOMER.
- H(+) + CoA + 3-hydroxy-2-isobutyrate <=> 3-hydroxy-2-methylpropanoyl-CoA(4-) + H2O in the intracellular. 3-Hydroxy-2-methylpropanoyl-CoA hydrolase (EC 3.1.2.4), encoded by MetaCyc_GHD7_416_MONOMER.
- H(+) + N(2)-formyl-N(1)-(5-phospho-D-ribosyl)glycinamide(2-) + ADP + phosphate <=> ATP + formate + N(1)-(5-phospho-D-ribosyl)glycinamide(1-) in the intracellular. glycinamide ribonucleotide transformylase (EC 2.1.2.-), encoded by MetaCyc_GHD7_78_MONOMER.
- a tetrahydrofolate-glutamate + ATP + L-glutamate <=> a tetrahydrofolate-glutamate + ADP + phosphate in the intracellular. MNXR37108_i (EC 6.3.2.17), encoded by MetaCyc_GHD7_1203_MONOMER.